D-Glutamine and D-glutamate metabolism in an organism or community that the file does not name
Subsystem of Oleispira_sp_MAG_02_testmultiplegenomes (TheMEMOLab/SalmonMicrobialGenomeAtlas_SMGA), a genome-scale metabolic model of an organism or community that the file does not name. It holds 3 reactions and 3 genes.
The model file names no subsystems; reactions are grouped by the subsystem or pathway that their identifiers have in BiGG, VMH, KEGG or MetaCyc, so a group may be only a fragment of its pathway.

reaction | equation | compartment | EC | gene rule | PMID
glutamate racemase | L-Glutamate -> D-Glutamate | cytosol | 5.1.1.3 | unknown gene | -
UDP N acetylmuramoyl L alanine D glutamate ligaseADP forming | ATP + D-Glutamate + UDP-N-acetylmuramoyl-L-alanine -> H+ + ADP + Phosphate + UDP-N-acetylmuramoyl-L-alanyl-D-glutamate | cytosol | 6.3.2.9 | Oleispira_sp._MAG_02__testmultiplegenomes.RAST.CDS.1610 | -
UDP N acetylmuramate L alanine ligase ADP forming | ATP + L-Alanine + UDP-N-acetylmuramate -> H+ + ADP + Phosphate + UDP-N-acetylmuramoyl-L-alanine | cytosol | 6.3.2.8 | Oleispira_sp._MAG_02__testmultiplegenomes.RAST.CDS.564 or Oleispira_sp._MAG_02__testmultiplegenomes.RAST.CDS.1297 | -

Genes: Oleispira_sp._MAG_02__testmultiplegenomes.RAST.CDS.1610, Oleispira_sp._MAG_02__testmultiplegenomes.RAST.CDS.564, Oleispira_sp._MAG_02__testmultiplegenomes.RAST.CDS.1297